KBase model GCF_000022065.1, a genome-scale metabolic model of Ruminiclostridium cellulolyticum H10: subsystems with one or two reactions
The model file names no subsystems; reactions are grouped by the subsystem or pathway that their identifiers have in BiGG, VMH, KEGG or MetaCyc, so a group may be only a fragment of its pathway.

Methane metabolism
1. ATP:D-fructose-6-phosphate 1-phosphotransferase (rxn00545_c0), EC 2.7.1.11
   ATP + D-fructose-6-phosphate ⇌ ADP + H+ + D-fructose-1,6-bisphosphate  (cytosol)
   Genes: CCEL_RS11240 and CCEL_RS13205
2. D-fructose-1,6-bisphosphate D-glyceraldehyde-3-phosphate-lyase (glycerone-phosphate-forming) (rxn00786_c0), EC 4.1.2.13
   D-fructose-1,6-bisphosphate ⇌ Glycerone-phosphate + Glyceraldehyde3-phosphate  (cytosol)
   Genes: CCEL_RS11235

Alternate Carbon Metabolism
1. Lactose galactohydrolase (rxn00816_c0), EC 3.2.1.108, 3.2.1.23
   H2O + LACT ⇌ D-Glucose + Galactose  (cytosol)
   Genes: CCEL_RS06210 and CCEL_RS05090 and CCEL_RS12415 and CCEL_RS04985 and CCEL_RS00775 and CCEL_RS06220

(aminomethyl)phosphonate degradation
1. diphosphate phosphohydrolase (rxn00001_c0), EC 3.6.1.1
   H2O + PPi → 2 Phosphate + H+  (cytosol)
   Genes: CCEL_RS00070 or CCEL_RS01240

Cysteine Metabolism
1. O3-acetyl-L-serine:thiosulfate 2-amino-2-carboxyethyltransferase (reducing, L-cysteine-forming) (rxn05733_c0), EC 2.5.1.47, 2.5.1.49
   H2S2O3 + O-Acetyl-L-serine + trdrd → Acetate + H+ + Sulfite + L-Cysteine + trdox  (cytosol)
   Genes: CCEL_RS15980

Taurine and hypotaurine metabolism
1. ATP:acetate phosphotransferase (rxn00225_c0), EC 2.7.2.1, 2.7.2.15
   ATP + Acetate ⇌ ADP + Acetylphosphate  (cytosol)
   Genes: CCEL_RS10800
2. acetyl-CoA:phosphate acetyltransferase (rxn00173_c0), EC 2.3.1.8
   Phosphate + Acetyl-CoA ⇌ CoA + Acetylphosphate  (cytosol)
   Genes: CCEL_RS10805

Transport, Vacuolar
1. H2Ot5 (rxn05319_c0)
   H2O [cytosol] → H2O [extracellular space]

Inositol phosphate metabolism
1. 1D-myo-Inositol 1-phosphate phosphohydrolase (rxn00881_c0), EC 3.1.3.25
   H2O + Inositol 1-phosphate → Phosphate + L-Inositol  (cytosol)
   Genes: CCEL_RS12515
2. 1D-myo-Inositol 4-phosphate phosphohydrolase (rxn00882_c0), EC 3.1.3.25
   H2O + Inositol 4-phosphate → Phosphate + L-Inositol  (cytosol)
   Genes: CCEL_RS12515

Purine and Pyrimidine Biosynthesis
1. dihydroorotic acid (menaquinone-8) (rxn08336_c0), EC 1.3.3.1
   S-Dihydroorotate + Menaquinone 8 → Orotate + Menaquinol 8  (cytosol)
   Genes: CCEL_RS03135 and CCEL_RS03140

Phenylalanine metabolism
1. acetaldehyde:NAD+ oxidoreductase (CoA-acetylating) (rxn00171_c0), EC 1.2.1.10
   NAD + CoA + Acetaldehyde ⇌ NADH + Acetyl-CoA + H+  (cytosol)
   Genes: CCEL_RS16040
2. L-Phenylalanine:2-oxoglutarate aminotransferase (rxn00493_c0), EC 2.6.1.1, 2.6.1.5, 2.6.1.57
   2-Oxoglutarate + L-Phenylalanine ⇌ L-Glutamate + Phenylpyruvate  (cytosol)
   Genes: CCEL_RS01905 and CCEL_RS05235

poly(ribitol phosphate) wall teichoic acid biosynthesis I (B. subtilis)
1. UDP-N-acetyl-D-mannosamine:N-acetyl-beta-D-glucosaminyldiphosphoundecaprenol beta-1,4-N-acetylmannosaminyltransferase (rxn03852_c0), EC 2.4.1.187
   UDP-N-acetyl-D-mannosamine + Undecaprenyl diphospho N-acetyl-glucosamine ⇌ UDP + N-Acetyl-beta-D-mannosaminyl-1,4-N-acetyl-D- glucosaminyldiphosphoundecaprenol  (cytosol)
   Genes: CCEL_RS14715

Teichoic acid biosynthesis
1. trans-hexaprenyltranstransferase (rxn03891_c0), EC 2.5.1.-, 2.5.1.30
   Isopentenyldiphosphate + all-trans-Hexaprenyl diphosphate → PPi + H+ + all-trans-Heptaprenyl diphosphate  (cytosol)
   Genes: CCEL_RS05590 and CCEL_RS07695 and CCEL_RS07700

superpathway of phospholipid biosynthesis I (bacteria)
1. acyl-CoA:sn-glycerol-3-phosphate 1-O-acyltransferase (rxn10204_c0), EC 2.3.1.15
   Glycerol-3-phosphate + strcoa → CoA + 1-octadecanoyl-sn-glycerol 3-phosphate  (cytosol)
   Genes: CCEL_RS10770 and CCEL_RS03465

Carbon fixation in photosynthetic organisms
1. Sedoheptulose 1,7-bisphosphate D-glyceraldehyde-3-phosphate-lyase (rxn01334_c0), EC 4.1.2.-, 4.1.2.13
   Sedoheptulose 1,7-bisphosphate ⇌ Glycerone-phosphate + D-Erythrose4-phosphate  (cytosol)
   Genes: CCEL_RS11235
2. D-Fructose 6-phosphate:D-glyceraldehyde-3-phosphate glycolaldehyde transferase (rxn00785_c0), EC 2.2.1.1
   D-fructose-6-phosphate + Glyceraldehyde3-phosphate ⇌ D-Xylulose5-phosphate + D-Erythrose4-phosphate  (cytosol)
   Genes: CCEL_RS17130

Naphthalene degradation
1. rxn04712 (rxn04712_c0), EC 4.1.99.-
   Fumarate + 2-Methylnaphthalene → Naphthyl-2-methyl-succinic acid  (cytosol)
   Genes: CCEL_RS03170

superoxide radicals degradation
1. Superoxide:superoxide oxidoreductase (rxn00206_c0), EC 1.15.1.1
   2 H+ + 2 O2- → O2 + H2O2  (cytosol)
   Genes: CCEL_RS03510

superpathway of chorismate metabolism
1. GTP 7,8-8,9-dihydrolase (rxn00299_c0), EC 3.5.4.16
   H2O + GTP → Formate + H+ + 7,8-Dihydroneopterin 3'-triphosphate  (cytosol)
   Genes: CCEL_RS06670
2. 1,4-dihydroxy-2-naphthoate octaprenyltransferase (rxn08333_c0), EC 2.5.1.74
   1-4-Dihydroxy-2-naphthoate + Farnesylfarnesylgeraniol → CO2 + PPi + 2-Demethylmenaquinol 8  (cytosol)

rubber biosynthesis
1. Farnesyl diphosphate:Isopentenyl diphosphate farnesyl cistransferase (rxn03843_c0), EC 2.5.1.-
   Isopentenyldiphosphate + Farnesyldiphosphate → PPi + H+ + trans,trans,cis-Geranylgeranyl diphosphate  (cytosol)
   Genes: CCEL_RS02255

ATP biosynthesis
1. F(1)-ATPase (rxn10042_c0), EC 3.6.3.14, 7.1.2.2
   ADP [cytosol] + Phosphate [cytosol] + 4 H+ [extracellular space] ⇌ H2O [cytosol] + ATP [cytosol] + 3 H+ [cytosol]
   Genes: CCEL_RS01365 and CCEL_RS01355 and CCEL_RS01360 and CCEL_RS01350 and CCEL_RS01345

Biotin metabolism
1. S-Adenosyl-L-methionine:8-amino-7-oxononanoate aminotransferase (rxn02312_c0), EC 2.6.1.62
   S-Adenosyl-L-methionine + 8-Amino-7-oxononanoate ⇌ 7-8-Diaminononanoate + S-Adenosyl-4-methylthio-2-oxobutanoate  (cytosol)
   Genes: CCEL_RS16340

adenosylcobalamin biosynthesis II (aerobic)
1. S-adenosyl-L-methionine:uroporphyrinogen-III C-methyltransferase (rxn05005_c0), EC 2.1.1.107
   S-Adenosyl-L-methionine + UroporphyrinogenIII ⇌ S-Adenosyl-homocysteine + H+ + Precorrin 1  (cytosol)
   Genes: CCEL_RS06410
2. S-adenosyl-L-methionine:precorrin-1 C-methyltransferase (rxn05006_c0), EC 2.1.1.107
   S-Adenosyl-L-methionine + Precorrin 1 ⇌ S-Adenosyl-homocysteine + Precorrin 2  (cytosol)
   Genes: CCEL_RS06410

D-Alanine metabolism
1. alanine racemase (rxn00283_c0), EC 5.1.1.1
   L-Alanine ⇌ D-Alanine  (cytosol)
   Genes: CCEL_RS14740
2. D-AlanineD-Alanine ligase (ADP-forming) (rxn00851_c0), EC 6.3.2.4
   ATP + 2 D-Alanine → ADP + Phosphate + H+ + Ala-Ala  (cytosol)

Transport, extracellular
1. L-lactate reversible transport via proton symport (rxn05602_c0)
   H+ [extracellular space] + L-Lactate [extracellular space] ⇌ H+ [cytosol] + L-Lactate [cytosol]
   Genes: CCEL_RS08865
2. calcium transport in/out via proton antiporter (rxn05514_c0), EC 2.A.19.-.-
   Ca2+ [extracellular space] + H+ [cytosol] → Ca2+ [cytosol] + H+ [extracellular space]

acetoin degradation
1. acetyl-CoA:acetoin O-acetyltransferase (rxn09953_c0), EC 2.3.1.190
   NAD + CoA + ACTN ⇌ NADH + Acetyl-CoA + H+ + Acetaldehyde  (cytosol)
   Genes: CCEL_RS17315

ophiobolin F biosynthesis
1. geranylgeranyl-diphosphate:isopentenyl-diphosphate transtransferase (rxn05287_c0), EC 2.5.1.81
   Isopentenyldiphosphate + Geranylgeranyl diphosphate → PPi + H+ + pendp  (cytosol)
   Genes: CCEL_RS07700 or (CCEL_RS05590 and CCEL_RS07695)

Nitrogen metabolism
1. reduced ferredoxin:dinitrogen oxidoreductase (ATP-hydrolysing) (rxn06874_c0), EC 1.18.6.1
   16 H2O + 16 ATP + N2 + 8 Reducedferredoxin ⇌ 16 ADP + 16 Phosphate + 2 NH3 + 6 H+ + 8 Oxidizedferredoxin + H2  (cytosol)
   Genes: CCEL_RS08160
2. carbonate hydro-lyase (carbon-dioxide-forming) (rxn00102_c0), EC 4.2.1.1
   H2O + CO2 → H+ + H2CO3  (cytosol)

Quinone Biosynthesis
1. PPTT (rxn03892_c0), EC 2.5.1.-, 2.5.1.33
   Isopentenyldiphosphate + pendp → PPi + H+ + all-trans-Hexaprenyl diphosphate  (cytosol)
   Genes: CCEL_RS07700 or (CCEL_RS05590 and CCEL_RS07695)

beta-Alanine metabolism
1. L-aspartate 1-carboxy-lyase (beta-alanine-forming) (rxn00346_c0), EC 4.1.1.11, 4.1.1.15
   L-Aspartate + H+ → CO2 + beta-Alanine  (cytosol)
   Genes: CCEL_RS09020
2. (R)-Pantoate:beta-alanine ligase (AMP-forming) (rxn01791_c0), EC 6.3.2.1
   ATP + beta-Alanine + Pantoate → PPi + AMP + 2 H+ + PAN  (cytosol)
   Genes: CCEL_RS09025

long-chain fatty acid activation
1. acyl-coenzyme A ligase (rxn09449_c0), EC 6.2.1.3
   ATP + CoA + ocdca → PPi + AMP + H+ + strcoa  (cytosol)
   Genes: CCEL_RS16305 and CCEL_RS17655 and CCEL_RS12015 and CCEL_RS08210 and CCEL_RS12520
2. acyl-coenzyme A ligase (rxn05736_c0), EC 6.2.1.3
   ATP + CoA + Myristic acid → PPi + AMP + H+ + Myristoyl-CoA  (cytosol)
   Genes: CCEL_RS16305 and CCEL_RS12015 and CCEL_RS17655 and CCEL_RS08210 and CCEL_RS12520

Central Metabolism
1. 2-oxoglutarate synthase (rev) (rxn05939_c0), EC 1.2.7.3
   CO2 + H+ + Succinyl-CoA + Reducedferredoxin ⇌ CoA + 2-Oxoglutarate + Oxidizedferredoxin  (cytosol)
   Genes: CCEL_RS02800 or CCEL_RS02810 or CCEL_RS02805 or CCEL_RS02795

Channel-type facilitator
1. potassium transport out via proton antiport (rxn05596_c0), EC 2.A.37.-.-
   H+ [extracellular space] + K+ [cytosol] ⇌ H+ [cytosol] + K+ [extracellular space]
   Genes: CCEL_RS10520 or (CCEL_RS10530 and CCEL_RS10535)

Carbohydrates and related molecules
1. (R,R)-tartrate carboxy-lyase (D-glycerate-forming) (rxn01285_c0), EC 4.1.1.73
   H+ + Tartrate → CO2 + Glycerate  (cytosol)
   Genes: CCEL_RS12985

Biosynthesis of siderophore group nonribosomal peptides
1. isochorismate pyruvate-lyase (salicylate-forming) (rxn04454_c0), EC 4.2.99.21
   Isochorismate → Pyruvate + SALC  (cytosol)
   Genes: CCEL_RS03170

Nucleotide Metabolism
1. adenylate kinase (Inorganic triphosphate) (rxn10052_c0)
   AMP + Triphosphate ⇌ ADP + PPi  (cytosol)
   Genes: CCEL_RS03965

Aminobenzoate degradation
1. 4-Nitrophenyl phosphate phosphohydrolase (rxn02166_c0), EC 3.1.3.1, 3.1.3.2, 3.1.3.41
   H2O + 4-Nitrophenyl phosphate → Phosphate + PNP  (cytosol)
   Genes: CCEL_RS04695

superpathway of histidine, purine, and pyrimidine biosynthesis
1. (S)-dihydroorotate:quinone oxidoreductase (rxn08335_c0), EC 1.3.3.1, 1.3.5.2
   S-Dihydroorotate + Ubiquinone-8 → Orotate + Ubiquinol-8  (cytosol)
   Genes: CCEL_RS03135 and CCEL_RS03140

Transport, Outer Membrane Porin
1. Potassium uptake (rxn05206_c0), EC 1.A.1.-.-
   K+ [extracellular space] ⇌ K+ [cytosol]
   Genes: CCEL_RS16825

sedoheptulose bisphosphate bypass
1. ATP:Sedoheptulose 7-phosphate 1-phosphotransferase (rxn01343_c0), EC 2.7.1.11
   ATP + Sedoheptulose7-phosphate ⇌ ADP + H+ + Sedoheptulose 1,7-bisphosphate  (cytosol)
   Genes: CCEL_RS11240 and CCEL_RS13205

Fatty acid activation
1. fatty-acid--CoA ligase (octadecenoate) (rxn09448_c0)
   ATP + CoA + octadecenoate → PPi + AMP + Octadecenoyl-CoA  (cytosol)
   Genes: CCEL_RS16305 and CCEL_RS17655 and CCEL_RS12015 and CCEL_RS08210 and CCEL_RS12520

L-leucine degradation I
1. 4-methyl-2-oxopentanoate:NAD+ oxidoreductase (CoA-mehtylpropanoylating) (rxn01207_c0), EC 1.2.1.25
   NAD + CoA + 4MOP → NADH + CO2 + Isovaleryl-CoA  (cytosol)

Citric Acid Cycle
1. fumarate reductase (rxn08528_c0), EC 1.3.99.1
   Fumarate + 2-Demethylmenaquinol 8 → Succinate + 2-Demethylmenaquinone 8  (cytosol)

L-isoleucine degradation I
1. (S)-3-methyl-2-oxopentanoate:NAD+ 2-oxidoreductase (CoA-methylbutanoylating) (rxn02269_c0), EC 1.2.1.-, 1.2.1.25
   NAD + CoA + 3MOP → NADH + CO2 + 2-Methylbutyryl-CoA  (cytosol)

enterobacterial common antigen biosynthesis
1. UDP-N-acetyl-D-glucosamine:undecaprenyl-phosphate N-acetyl-D-glucosamine phosphotransferase (rxn08040_c0), EC 2.7.8.33
   UDP-N-acetylglucosamine + Undecaprenylphosphate → UMP + Undecaprenyl diphospho N-acetyl-glucosamine  (cytosol)

Valine, leucine, and isoleucine metabolism
1. 3-isopropylmalate dehydrogenase (rxn13022_c0)
   NAD + 2-Isopropylmalate → NADH + CO2 + 4MOP  (cytosol)

Fatty Acid Degradation
1. Fatty acid oxidation (double bond on odd num. carbon), peroxisomal (rxn09467_c0)
   8 NADH + 9 Acetyl-CoA + 7 H2O2 + 9 H+ → 8 H2O + 8 NAD + 7 O2 + 8 CoA + Octadecenoyl-CoA  (cytosol)

Fatty Acid Metabolism
1. stearoyl-CoA desaturase (n-C18:0CoA -> n-C18:1CoA) (rxn09458_c0)
   2 H2O + NADP + Octadecenoyl-CoA → NADPH + O2 + 2 H+ + strcoa  (cytosol)

L-lysine biosynthesis I
1. L-Aspartate-4-semialdehyde hydro-lyase (adding pyruvate and cyclizing) (rxn01644_c0), EC 4.2.1.52
   Pyruvate + L-Aspartate4-semialdehyde → 2 H2O + H+ + Dihydrodipicolinate  (cytosol)